Cardiolipin Biosynthesis CL(10:0/15:1(9Z)/16:1(9Z)/27:0) (PW005087)

Organism: Saccharomyces cerevisiae S288C
Source: YMDB

Proteins
Probable 1-acyl-sn-glycerol-3-phosphate acyltransferase (SLC1, YDL052C, P33333); Glycerol-3-phosphate O-acyltransferase 1 (GPT1, YBL011W, P32784); Glycerol-3-phosphate O-acyltransferase 2 (GPT2, YKR067W, P36148); Lysophospholipid acyltransferase (ALE1, YOR175C, Q08548); CDP-diacylglycerol--glycerol-3-phosphate 3-phosphatidyltransferase (PGS1, YCL004W, P25578); Phosphatidate cytidylyltransferase (CDS1, YBR029C, P38221); Cardiolipin synthase (CRD1, YDL142C, Q07560); Lipase 5 (TGL5, YOR081C, Q12043); Lipase 4 (TGL4, YKR089C, P36165); Phosphatidylglycerophosphatase GEP4, mitochondrial (GEP4, YHR100C, P38812); Taz1p (N1NWI7); Cld1p (N1P9W4); Mitochondrial distribution and morphology protein 35 (MDM35, YKL053C-A, O60200); Mitochondrial distribution and morphology protein 10 (MDM10, YAL010C, P18409); Maintenance of mitochondrial morphology protein 1 (MMM1, YLL006W, P41800); Mitochondrial distribution and morphology protein 34 (MDM34, YGL219C, P53083); Phosphatidate cytidylyltransferase, mitochondrial (TAM41, YGR046W, P53230); Protein UPS1, mitochondrial (UPS1, YLR193C, Q05776); Lysophosphatidic acid:oleoyl-CoA acyltransferase 1 (LOA1, YPR139C, Q06508); Mitochondrial distribution and morphology protein 12 (MDM12, YOL009C, Q92328)

Metabolites
Coenzyme A; Glycerol 3-phosphate; Pyrophosphate; LPA(16:0/0:0); Cytidine triphosphate; Palmityl-CoA; Dihydroxyacetone phosphate; Cytidine monophosphate; NADPH; NADP; hexadec-2-enoyl-CoA; palmitoyl-CoA; hydron; water; phosphate; PA(16:0/16:1(9Z)); CL(10:0/15:1(9Z)/16:1(9Z)/27:0); 1-MLCL(0:0/16:0/16:0/16:0); 2-MLCL(16:0/16:0/16:0/0:0); CDP-DG(10:0/15:1(9Z)); CDP-DG(16:1(9Z)/27:0); PA(10:0/15:1(9Z)); PGP(16:0/16:0); PG(16:0/16:0); Glycerone phosphate

Reactions of these enzymes among the pathway's metabolites
1. PA(10:0/15:1(9Z)) + Hydrogen Ion + Cytidine triphosphate => Pyrophosphate + CDP-DG(10:0/15:1(9Z)); enzyme: Phosphatidate cytidylyltransferase (CDS1), Phosphatidate cytidylyltransferase, mitochondrial (TAM41)
2. CDP-DG(10:0/15:1(9Z)) + Glycerol 3-phosphate => PGP(16:0/16:0) + Hydrogen Ion + Cytidine monophosphate; enzyme: CDP-diacylglycerol--glycerol-3-phosphate 3-phosphatidyltransferase (PGS1)
3. PGP(16:0/16:0) + water => phosphate + PG(16:0/16:0); enzyme: Phosphatidylglycerophosphatase GEP4, mitochondrial (GEP4)
4. PG(16:0/16:0) + CDP-DG(16:1(9Z)/27:0) => Cytidine monophosphate + Hydrogen Ion + CL(10:0/15:1(9Z)/16:1(9Z)/27:0); enzyme: Cardiolipin synthase (CRD1)
5. CL(10:0/15:1(9Z)/16:1(9Z)/27:0) => 1-MLCL(0:0/16:0/16:0/16:0); enzyme: Cld1p (N1P9W4)
6. 2-MLCL(16:0/16:0/16:0/0:0) => CL(10:0/15:1(9Z)/16:1(9Z)/27:0); enzyme: Taz1p (N1NWI7)